One subsystem of Results_151015_negative_control_0.25_iMM904_NADcorrected_1127_FTHFLm_YPD_g_m_n_c (tlawrence3/Tasmanian-Devil), a genome-scale metabolic model of Saccharomyces cerevisiae S288C: 11 reactions and 10 genes.
The model file names no subsystems; reactions are grouped by the subsystem or pathway that their identifiers have in BiGG, VMH, KEGG or MetaCyc, so a group may be only a fragment of its pathway.

- S Squalene 2 3 epoxide → Lanosterol in the cytosol. Lanosterol synthase (EC 5.4.99.7), encoded by ERG7.
- Lanosterol → 4 4 dimethylcholesta 8 14 24 trienol + Formate in the cytosol. Cytochrome P450 lanosterol 14 alpha demethylase  NAD, encoded by (CYB5 and ERG11 and MCR1) or (CBR1 and CYB5 and ERG11).
- 4 4 dimethylcholesta 8 14 24 trienol → 4 4 dimethylzymosterol in the cytosol. C 14 sterol reductase, encoded by ERG24.
- 4 4 dimethylzymosterol → 4 Methylzymosterol intermediate 1 in the cytosol. C 4 sterol methyl oxidase  4 4 dimethylzymosterol, encoded by ERG25.
- 4 Methylzymosterol intermediate 1 → 4 Methylzymosterol intermediate 2 + CO2 in the cytosol. C 3 sterol dehydrogenase  4 methylzymosterol (EC 5.3.3.1), encoded by ERG26.
- 4 Methylzymosterol intermediate 2 → 4_methylzymosterol in the cytosol. C 3 sterol keto reductase  4 methylzymosterol (EC 1.1.1.270), encoded by ERG27.
- 4_methylzymosterol → zymosterol intermediate 1 in the cytosol. C 4 sterol methyl oxidase  4 methylzymosterol, encoded by ERG25.
- zymosterol intermediate 1 → CO2 + zymosterol intermediate 2 in the cytosol. C 3 sterol dehydrogenase  zymosterol (EC 5.3.3.1), encoded by ERG26.
- zymosterol intermediate 2 → zymosterol in the cytosol. C 3 sterol keto reductase  zymosterol, encoded by ERG27.
- S Adenosyl L methionine + zymosterol → S Adenosyl L homocysteine + Ergosta 5 7 22 24 28 tetraen 3beta ol in the cytosol. Cholestenol delta isomerase  lumped reaction (EC 5.3.3.5), no gene assigned.
- 2 Farnesyl_diphosphate → Squalene in the cytosol. Squalene synthase (EC 2.5.1.21), encoded by ERG9.

Subsystem: Sterol Metabolism